L-aspartate degradation I in an organism or community that the file does not name
Subsystem of NM10 (wtscott31/megasphaera-mjr8396c-gem), a genome-scale metabolic model of an organism or community that the file does not name. It holds 7 reactions and 2 genes.

reaction | equation | compartment | EC | gene rule | PMID
L-Aspartate:2-oxoglutarate aminotransferase | 2-Oxoglutarate + L-Aspartate <-> L-Glutamate + Oxaloacetate | cytosol | 2.6.1.1, 2.6.1.57, 2.6.1.27 | APHY01000020_1_52 or APHY01000082_1_1 | -
L-Phenylalanine:2-oxoglutarate aminotransferase | 2-Oxoglutarate + L-Phenylalanine <-> L-Glutamate + Phenylpyruvate | cytosol | 2.6.1.1, 2.6.1.57, 2.6.1.27 | APHY01000020_1_52 or APHY01000082_1_1 | -
L-Tyrosine:2-oxoglutarate aminotransferase | 2-Oxoglutarate + L-Tyrosine <-> L-Glutamate + p-hydroxyphenylpyruvate | cytosol | 2.6.1.1, 2.6.1.57, 2.6.1.27 | APHY01000020_1_52 or APHY01000082_1_1 | -
L-Cysteine:2-oxoglutarate aminotransferase | 2-Oxoglutarate + L-Cysteine <-> L-Glutamate + Mercaptopyruvate | cytosol | 2.6.1.1, 2.6.1.57, 2.6.1.27 | APHY01000020_1_52 or APHY01000082_1_1 | -
L-Cysteate:2-oxoglutarate aminotransferase | 2-Oxoglutarate + L-Cysteate <-> L-Glutamate + 3-Sulfopyruvate | cytosol | 2.6.1.1, 2.6.1.57, 2.6.1.27 | APHY01000020_1_52 or APHY01000082_1_1 | -
3-Sulfino-L-alanine:2-oxoglutarate aminotransferase | 2-Oxoglutarate + 3-Sulfinoalanine <-> L-Glutamate + 3-Sulfinopyruvate | cytosol | 2.6.1.1, 2.6.1.57, 2.6.1.27 | APHY01000020_1_52 or APHY01000082_1_1 | -
L-erythro-4-Hydroxyglutamate:2-oxoglutarate aminotransferase | 2-Oxoglutarate + (2S,4R)-2-amino-4-hydroxypentanedioate <-> L-Glutamate + (2R)-2-hydroxy-4-oxopentanedioate | cytosol | 2.6.1.1, 2.6.1.57, 2.6.1.27 | APHY01000020_1_52 or APHY01000082_1_1 | -

Genes: APHY01000020_1_52, APHY01000082_1_1